DNA replication - Rheinheimera sp. F8
KEGG pathway rhei03030
Organism: Rheinheimera sp. F8 (Prokaryotes > Bacteria > other Gammaproteobacteria > Rheinheimera)
Derived from the reference map by orthology, which does not show that the pathway is active here.
Class: Genetic Information Processing > Replication and repair

Genes:
  ATY27_01760: DNA polymerase III subunit epsilon [K02342; EC 2.7.7.7]
  dnaE (ATY27_01240): DNA polymerase III subunit alpha [K02337; EC 2.7.7.7]
  ATY27_01130: hypothetical protein [K02343; EC 2.7.7.7]
  ATY27_14225: hypothetical protein [K02341; EC 2.7.7.7]
  ATY27_10660: DNA polymerase III subunit delta [K02340; EC 2.7.7.7]
  ATY27_18995: DNA polymerase III subunit delta [K02340; EC 2.7.7.7]
  ATY27_17370: DNA polymerase III subunit chi [K02339; EC 2.7.7.7]
  ATY27_02165: DNA polymerase III subunit beta [K02338; EC 2.7.7.7]
  ATY27_09850: replicative DNA helicase [K02314; EC 5.6.2.3]
  dnaG (ATY27_17550): DNA primase [K02316; EC 2.7.7.101]
  ATY27_02550: single-stranded DNA-binding protein [K03111]
  ATY27_01765: ribonuclease H [K03469; EC 3.1.26.4]
  rnhB (ATY27_01245): ribonuclease HII [K03470; EC 3.1.26.4]
  ATY27_03040: DNA polymerase I [K02335; EC 2.7.7.7]
  ligA (ATY27_00440): aromatic ring-opening dioxygenase LigA [K01972; EC 6.5.1.2]
